Phenylalanine, tyrosine and tryptophan biosynthesis in Homo sapiens (part 4 of 6)
Subsystem of ecModel (SysBioChalmers/EnzymeConstrained_humanModels), a genome-scale metabolic model of Homo sapiens. It holds 1189 reactions and 219 genes.

reaction | equation | compartment | EC | gene rule | PMID
HMR_6791No4: (No4) | 7.1592e-06 prot_P47895 [extracellular] + pmet_HMR_6791 [cytosol] -> 4-hydroxyphenylacetate [cytosol] + 2 H+ [cytosol] + NADPH [cytosol] | several | - | ALDH1A3 | -
HMR_6789No2: (No2) | 5.2411e-05 prot_P27338 [extracellular] + pmet_HMR_6789 [cytosol] -> 4-hydroxyphenylacetaldehyde [cytosol] + H+ [cytosol] + H2O2 [cytosol] + NH3 [cytosol] | several | - | MAOB | -
HMR_6789No3: (No3) | 2.5253e-06 prot_Q16853 [extracellular] + pmet_HMR_6789 [cytosol] -> 4-hydroxyphenylacetaldehyde [cytosol] + H+ [cytosol] + H2O2 [cytosol] + NH3 [cytosol] | several | - | AOC3 | -
HMR_6789No4: (No4) | 2.5253e-06 prot_O75106 [extracellular] + pmet_HMR_6789 [cytosol] -> 4-hydroxyphenylacetaldehyde [cytosol] + H+ [cytosol] + H2O2 [cytosol] + NH3 [cytosol] | several | - | AOC2 | -
HMR_6789No5: (No5) | 5.2411e-05 prot_P21397 [extracellular] + pmet_HMR_6789 [cytosol] -> 4-hydroxyphenylacetaldehyde [cytosol] + H+ [cytosol] + H2O2 [cytosol] + NH3 [cytosol] | several | - | MAOA | -
HMR_6874No1: (No1) | O2 [cytosol] + tyrosine [cytosol] + 9.6106e-06 prot_P14679 [extracellular] -> H2O [cytosol] + L-dopaquinone [cytosol] | several | - | TYR | -
arm_HMR_7628: (arm) | O2 + phenylalanine -> pmet_HMR_7628 | cytosol | - | PRDX6 or EPX or PXDN or PXDNL or LPO | -
HMR_7628No1: (No1) | 1.3275e-08 prot_P30041 [extracellular] + pmet_HMR_7628 [cytosol] -> 2-phenylacetamide [cytosol] + CO2 [cytosol] + H2O [cytosol] | several | - | PRDX6 | -
HMR_7756No1: (No1) | 2-phenylacetamide [cytosol] + H2O [cytosol] + 3.0864e-05 prot_Q6GMR7 [extracellular] -> H+ [cytosol] + NH3 [cytosol] + phenylacetate [cytosol] | several | - | FAAH2 | -
HMR_8794 | ATP + CoA + phenylacetate -> AMP + phenylacetyl-CoA + PPi | cytosol | - | - | -
HMR_8795 | glutamine + phenylacetyl-CoA -> CoA + phenylacetylglutamine | cytosol | - | - | -
HMR_8796No1: (No1) | glycine [cytosol] + phenylacetyl-CoA [cytosol] + 8.6806e-05 prot_Q6IB77 [extracellular] -> CoA [cytosol] + phenylacetylglycine [cytosol] | several | - | GLYAT | -
HMR_7628No2: (No2) | 2.0425e-05 prot_P11678 [extracellular] + pmet_HMR_7628 [cytosol] -> 2-phenylacetamide [cytosol] + CO2 [cytosol] + H2O [cytosol] | several | - | EPX | -
HMR_7628No3: (No3) | 2.0425e-05 prot_Q92626 [extracellular] + pmet_HMR_7628 [cytosol] -> 2-phenylacetamide [cytosol] + CO2 [cytosol] + H2O [cytosol] | several | - | PXDN | -
HMR_7628No4: (No4) | 2.0425e-05 prot_A1KZ92 [extracellular] + pmet_HMR_7628 [cytosol] -> 2-phenylacetamide [cytosol] + CO2 [cytosol] + H2O [cytosol] | several | - | PXDNL | -
HMR_7628No5: (No5) | 2.0425e-05 prot_P22079 [extracellular] + pmet_HMR_7628 [cytosol] -> 2-phenylacetamide [cytosol] + CO2 [cytosol] + H2O [cytosol] | several | - | LPO | -
HMR_8539No1: (No1) | O2 [cytosol] + phenylalanine [cytosol] + tetrahydrobiopterin [cytosol] + 4.2215e-05 prot_P00439 [extracellular] -> 4alpha-hydroxytetrahydrobiopterin [cytosol] + tyrosine [cytosol] | several | - | PAH | -
HMR_6725_REVNo2: (reversible) (No2) | 2.5253e-06 prot_P00505 [extracellular] + pmet_HMR_6725_REV [cytosol] -> AKG [cytosol] + phenylalanine [cytosol] | several | - | GOT2 | -
HMR_6725_REVNo3: (reversible) (No3) | 0.00010443 prot_P17735 [extracellular] + pmet_HMR_6725_REV [cytosol] -> AKG [cytosol] + phenylalanine [cytosol] | several | - | TAT | -
HMR_4246No2: (No2) | 2.2474e-07 prot_Q6YP21 [extracellular] + pmet_HMR_4246 [cytosol] -> glutamate [cytosol] + H2O [cytosol] + xanthurenate [cytosol] | several | - | KYAT3 | -
HMR_4246No3: (No3) | 6.3131e-07 prot_Q16773 [extracellular] + pmet_HMR_4246 [cytosol] -> glutamate [cytosol] + H2O [cytosol] + xanthurenate [cytosol] | several | - | KYAT1 | -
HMR_4244No2: (No2) | 2.2474e-07 prot_Q6YP21 [extracellular] + pmet_HMR_4244 [cytosol] -> 4-(2-amino-3-hydroxyphenyl)-2,4-dioxobutanoate [cytosol] + glutamate [cytosol] | several | - | KYAT3 | -
HMR_4244No3: (No3) | 6.3131e-07 prot_Q16773 [extracellular] + pmet_HMR_4244 [cytosol] -> 4-(2-amino-3-hydroxyphenyl)-2,4-dioxobutanoate [cytosol] + glutamate [cytosol] | several | - | KYAT1 | -
HMR_4224No1: (No1) | H2O [cytosol] + kynurenine [cytosol] + 7.9365e-05 prot_Q16719 [extracellular] -> alanine [cytosol] + anthranilate [cytosol] + H+ [cytosol] | several | - | KYNU | -
HMR_4220_REVNo1: (reversible) (No1) | H+ [cytosol] + kynurenine [cytosol] + NADPH [cytosol] + O2 [cytosol] + 0.00013684 prot_O15229 [extracellular] -> 3-hydroxy-L-kynurenine [cytosol] + H2O [cytosol] + NADP+ [cytosol] | several | - | KMO | -
HMR_4225No1: (No1) | 3-hydroxy-L-kynurenine [cytosol] + H2O [cytosol] + 7.9365e-05 prot_Q16719 [extracellular] -> 3-hydroxyanthranilate [cytosol] + alanine [cytosol] | several | - | KYNU | -
HMR_4227No1: (No1) | 2 3-hydroxyanthranilate [cytosol] + 4 O2 [cytosol] + 1.0145e-09 prot_P04040 [extracellular] -> cinnavalininate [cytosol] + 4 H+ [cytosol] + 2 H2O2 [cytosol] + 2 O2- [cytosol] | several | - | CAT | -
HMR_4222No2: (No2) | 2.2474e-07 prot_Q6YP21 [extracellular] + pmet_HMR_4222 [cytosol] -> AKG [cytosol] + kynurenine [cytosol] | several | - | KYAT3 | -
HMR_4222No3: (No3) | 6.3131e-07 prot_Q16773 [extracellular] + pmet_HMR_4222 [cytosol] -> AKG [cytosol] + kynurenine [cytosol] | several | - | KYAT1 | -
HMR_4246_REVNo2: (reversible) (No2) | 2.2474e-07 prot_Q6YP21 [extracellular] + pmet_HMR_4246_REV [cytosol] -> 3-hydroxy-L-kynurenine [cytosol] + AKG [cytosol] | several | - | KYAT3 | -
HMR_4246_REVNo3: (reversible) (No3) | 6.3131e-07 prot_Q16773 [extracellular] + pmet_HMR_4246_REV [cytosol] -> 3-hydroxy-L-kynurenine [cytosol] + AKG [cytosol] | several | - | KYAT1 | -
HMR_6708 | 1-(1,2,3,4,5-pentahydroxypent-1-yl)-1,2,3,4-tetrahydro-beta-carboline-3-carboxylate + H2O -> mannose + tryptophan | cytosol | - | - | -
HMR_6708_REV: (reversible) | mannose + tryptophan -> 1-(1,2,3,4,5-pentahydroxypent-1-yl)-1,2,3,4-tetrahydro-beta-carboline-3-carboxylate + H2O | cytosol | - | - | -
HMR_6709_REV: (reversible) | tryptophan -> beta-carboline + 2 H+ + H2O | cytosol | - | - | -
HMR_6709 | beta-carboline + 2 H+ + H2O -> tryptophan | cytosol | - | - | -
arm_HMR_4214: (arm) | O2 + tryptophan -> pmet_HMR_4214 | cytosol | - | IDO1 or TDO2 or IDO2 or ENSG00000262635 | -
HMR_4214No1: (No1) | pmet_HMR_4214 [cytosol] + 9.5785e-05 prot_P14902 [extracellular] -> L-formylkynurenine [cytosol] | several | - | IDO1 | -
HMR_4216No1: (No1) | H2O [cytosol] + L-formylkynurenine [cytosol] + 1.0522e-05 prot_Q63HM1 [extracellular] -> formate [cytosol] + H+ [cytosol] + kynurenine [cytosol] | several | - | AFMID | -
HMR_4218No1: (No1) | H2O [cytosol] + L-formylkynurenine [cytosol] + 7.9365e-05 prot_Q16719 [extracellular] -> alanine [cytosol] + formylanthranilate [cytosol] + H+ [cytosol] | several | - | KYNU | -
HMR_4219No1: (No1) | formylanthranilate [cytosol] + H2O [cytosol] + 1.0522e-05 prot_Q63HM1 [extracellular] -> anthranilate [cytosol] + formate [cytosol] + H+ [cytosol] | several | - | AFMID | -
HMR_4214No2: (No2) | pmet_HMR_4214 [cytosol] + 7.8468e-06 prot_P48775 [extracellular] -> L-formylkynurenine [cytosol] | several | - | TDO2 | -
HMR_4214No3: (No3) | 2.1204e-05 prot_Q6ZQW0 [extracellular] + pmet_HMR_4214 [cytosol] -> L-formylkynurenine [cytosol] | several | - | IDO2 | -
HMR_6707No1: (No1) | H+ [cytosol] + tryptophan [cytosol] + 0.00011201 prot_P20711 [extracellular] -> CO2 [cytosol] + tryptamine [cytosol] | several | - | DDC | -
arm_HMR_6710: (arm) | beta-carboline + SAM -> pmet_HMR_6710 | cytosol | - | (PRMT5 and PRMT1) or METTL13 or TFB1M or TARBP1 or TRMT11 or METTL22 or FTSJ1 or BUD23 or METTL2A or VCPKMT or NDUFAF5 or METTL4 or SETD6 or FBL or FTSJ3 or COQ5 or PRMT8 or NOP2 or HEMK1 or NSUN4 or TRMT13 or MRM2 or EEF1AKMT3 or METTL8 or EMG1 or METTL16 or NSUN5 or RRP8 or PRMT7 or TGS1 or ALKBH8 or METTL5 or ETFBKMT or METTL21C or CARM1 or SMYD2 or METTL21A or ECE2 or TRMT10A or METTL14 or MEPCE or EEF1AKMT1 or HEMK2 or PRMT2 or TYW3 or TFB2M or PRMT9 or METTL2B or TRMT10B or COMTD1 or METTL17 or LCMT2 or METTL15 or TMT1B or METTL18 or MRM3 or TRMT10C or NSUN3 or NSUN7 or CMTR2 or METTL23 or EHMT1 or KMT5A or PRMT3 or TMT1A or BCDIN3D or FBLL1 or PRMT6 or EEF1AKMT2 or EHMT2 or LCMT1 or ENSG00000206376 or METTL6 or CSKMT or ENSG00000227333 or ENSG00000236759 or NSUN6 or TRMT9B or MRM1 | -
HMR_6710No1: (No1) | pmet_HMR_6710 [cytosol] + 3.1566e-06 prot_O14744 [extracellular] + 3.1566e-06 prot_Q99873 [extracellular] -> H+ [cytosol] + harman [cytosol] + SAH [cytosol] | several | - | PRMT5 and PRMT1 | -
HMR_6710No2: (No2) | pmet_HMR_6710 [cytosol] + 3.1566e-06 prot_Q8N6R0 [extracellular] -> H+ [cytosol] + harman [cytosol] + SAH [cytosol] | several | - | METTL13 | -
HMR_6710No3: (No3) | pmet_HMR_6710 [cytosol] + 3.1566e-06 prot_Q8WVM0 [extracellular] -> H+ [cytosol] + harman [cytosol] + SAH [cytosol] | several | - | TFB1M | -
HMR_6710No4: (No4) | pmet_HMR_6710 [cytosol] + 3.1566e-06 prot_Q13395 [extracellular] -> H+ [cytosol] + harman [cytosol] + SAH [cytosol] | several | - | TARBP1 | -
HMR_6710No5: (No5) | pmet_HMR_6710 [cytosol] + 3.1566e-06 prot_Q7Z4G4 [extracellular] -> H+ [cytosol] + harman [cytosol] + SAH [cytosol] | several | - | TRMT11 | -
HMR_6710No6: (No6) | pmet_HMR_6710 [cytosol] + 3.1566e-06 prot_Q9BUU2 [extracellular] -> H+ [cytosol] + harman [cytosol] + SAH [cytosol] | several | - | METTL22 | -
HMR_6710No7: (No7) | pmet_HMR_6710 [cytosol] + 3.1566e-06 prot_Q9UET6 [extracellular] -> H+ [cytosol] + harman [cytosol] + SAH [cytosol] | several | - | FTSJ1 | -
HMR_6710No8: (No8) | pmet_HMR_6710 [cytosol] + 3.1566e-06 prot_O43709 [extracellular] -> H+ [cytosol] + harman [cytosol] + SAH [cytosol] | several | - | BUD23 | -
HMR_6710No9: (No9) | pmet_HMR_6710 [cytosol] + 3.1566e-06 prot_Q96IZ6 [extracellular] -> H+ [cytosol] + harman [cytosol] + SAH [cytosol] | several | - | METTL2A | -
HMR_6710No10: (No10) | pmet_HMR_6710 [cytosol] + 3.1566e-06 prot_Q9H867 [extracellular] -> H+ [cytosol] + harman [cytosol] + SAH [cytosol] | several | - | VCPKMT | -
HMR_6710No11: (No11) | pmet_HMR_6710 [cytosol] + 3.858e-09 prot_Q5TEU4 [extracellular] -> H+ [cytosol] + harman [cytosol] + SAH [cytosol] | several | - | NDUFAF5 | -
HMR_6710No12: (No12) | pmet_HMR_6710 [cytosol] + 3.1566e-06 prot_Q8N3J2 [extracellular] -> H+ [cytosol] + harman [cytosol] + SAH [cytosol] | several | - | METTL4 | -
HMR_6710No13: (No13) | pmet_HMR_6710 [cytosol] + 3.1566e-06 prot_Q8TBK2 [extracellular] -> H+ [cytosol] + harman [cytosol] + SAH [cytosol] | several | - | SETD6 | -
HMR_6710No14: (No14) | pmet_HMR_6710 [cytosol] + 3.1566e-06 prot_P22087 [extracellular] -> H+ [cytosol] + harman [cytosol] + SAH [cytosol] | several | - | FBL | -
HMR_6710No15: (No15) | pmet_HMR_6710 [cytosol] + 3.1566e-06 prot_Q8IY81 [extracellular] -> H+ [cytosol] + harman [cytosol] + SAH [cytosol] | several | - | FTSJ3 | -
HMR_6710No16: (No16) | pmet_HMR_6710 [cytosol] + 3.1566e-06 prot_Q5HYK3 [extracellular] -> H+ [cytosol] + harman [cytosol] + SAH [cytosol] | several | - | COQ5 | -
HMR_6710No17: (No17) | pmet_HMR_6710 [cytosol] + 3.1566e-06 prot_Q9NR22 [extracellular] -> H+ [cytosol] + harman [cytosol] + SAH [cytosol] | several | - | PRMT8 | -
HMR_6710No18: (No18) | pmet_HMR_6710 [cytosol] + 3.1566e-06 prot_P46087 [extracellular] -> H+ [cytosol] + harman [cytosol] + SAH [cytosol] | several | - | NOP2 | -
HMR_6710No19: (No19) | pmet_HMR_6710 [cytosol] + 3.1566e-06 prot_Q9Y5R4 [extracellular] -> H+ [cytosol] + harman [cytosol] + SAH [cytosol] | several | - | HEMK1 | -
HMR_6710No20: (No20) | pmet_HMR_6710 [cytosol] + 3.1566e-06 prot_Q96CB9 [extracellular] -> H+ [cytosol] + harman [cytosol] + SAH [cytosol] | several | - | NSUN4 | -
HMR_6710No21: (No21) | pmet_HMR_6710 [cytosol] + 0.069444 prot_Q9NUP7 [extracellular] -> H+ [cytosol] + harman [cytosol] + SAH [cytosol] | several | - | TRMT13 | -
HMR_6710No22: (No22) | pmet_HMR_6710 [cytosol] + 3.1566e-06 prot_Q9UI43 [extracellular] -> H+ [cytosol] + harman [cytosol] + SAH [cytosol] | several | - | MRM2 | -
HMR_6710No23: (No23) | pmet_HMR_6710 [cytosol] + 3.1566e-06 prot_Q96AZ1 [extracellular] -> H+ [cytosol] + harman [cytosol] + SAH [cytosol] | several | - | EEF1AKMT3 | -
HMR_6710No24: (No24) | pmet_HMR_6710 [cytosol] + 3.1566e-06 prot_Q9H825 [extracellular] -> H+ [cytosol] + harman [cytosol] + SAH [cytosol] | several | - | METTL8 | -
HMR_6710No25: (No25) | pmet_HMR_6710 [cytosol] + 3.1566e-06 prot_Q92979 [extracellular] -> H+ [cytosol] + harman [cytosol] + SAH [cytosol] | several | - | EMG1 | -
HMR_6710No26: (No26) | pmet_HMR_6710 [cytosol] + 0.61342 prot_Q86W50 [extracellular] -> H+ [cytosol] + harman [cytosol] + SAH [cytosol] | several | - | METTL16 | -
HMR_6710No27: (No27) | pmet_HMR_6710 [cytosol] + 3.1566e-06 prot_Q96P11 [extracellular] -> H+ [cytosol] + harman [cytosol] + SAH [cytosol] | several | - | NSUN5 | -
HMR_6710No28: (No28) | pmet_HMR_6710 [cytosol] + 3.1566e-06 prot_O43159 [extracellular] -> H+ [cytosol] + harman [cytosol] + SAH [cytosol] | several | - | RRP8 | -
HMR_6710No29: (No29) | pmet_HMR_6710 [cytosol] + 0.027778 prot_Q9NVM4 [extracellular] -> H+ [cytosol] + harman [cytosol] + SAH [cytosol] | several | - | PRMT7 | -
HMR_6710No30: (No30) | pmet_HMR_6710 [cytosol] + 3.1566e-06 prot_Q96RS0 [extracellular] -> H+ [cytosol] + harman [cytosol] + SAH [cytosol] | several | - | TGS1 | -
HMR_6710No31: (No31) | pmet_HMR_6710 [cytosol] + 3.1566e-06 prot_Q96BT7 [extracellular] -> H+ [cytosol] + harman [cytosol] + SAH [cytosol] | several | - | ALKBH8 | -
HMR_6710No32: (No32) | pmet_HMR_6710 [cytosol] + 3.1566e-06 prot_Q9NRN9 [extracellular] -> H+ [cytosol] + harman [cytosol] + SAH [cytosol] | several | - | METTL5 | -
HMR_6710No33: (No33) | pmet_HMR_6710 [cytosol] + 3.1566e-06 prot_Q8IXQ9 [extracellular] -> H+ [cytosol] + harman [cytosol] + SAH [cytosol] | several | - | ETFBKMT | -
HMR_6710No34: (No34) | pmet_HMR_6710 [cytosol] + 3.1566e-06 prot_Q5VZV1 [extracellular] -> H+ [cytosol] + harman [cytosol] + SAH [cytosol] | several | - | METTL21C | -
HMR_6710No35: (No35) | pmet_HMR_6710 [cytosol] + 0.007716 prot_Q86X55 [extracellular] -> H+ [cytosol] + harman [cytosol] + SAH [cytosol] | several | - | CARM1 | -
HMR_6710No36: (No36) | pmet_HMR_6710 [cytosol] + 3.1566e-06 prot_Q9NRG4 [extracellular] -> H+ [cytosol] + harman [cytosol] + SAH [cytosol] | several | - | SMYD2 | -
HMR_6710No37: (No37) | pmet_HMR_6710 [cytosol] + 3.1566e-06 prot_Q8WXB1 [extracellular] -> H+ [cytosol] + harman [cytosol] + SAH [cytosol] | several | - | METTL21A | -
HMR_6710No38: (No38) | pmet_HMR_6710 [cytosol] + 3.1566e-06 prot_Q8TBZ6 [extracellular] -> H+ [cytosol] + harman [cytosol] + SAH [cytosol] | several | - | TRMT10A | -
HMR_6710No39: (No39) | pmet_HMR_6710 [cytosol] + 0.61342 prot_Q9HCE5 [extracellular] -> H+ [cytosol] + harman [cytosol] + SAH [cytosol] | several | - | METTL14 | -
HMR_6710No40: (No40) | pmet_HMR_6710 [cytosol] + 3.1566e-06 prot_Q7L2J0 [extracellular] -> H+ [cytosol] + harman [cytosol] + SAH [cytosol] | several | - | MEPCE | -
HMR_6710No41: (No41) | pmet_HMR_6710 [cytosol] + 3.1566e-06 prot_Q8WVE0 [extracellular] -> H+ [cytosol] + harman [cytosol] + SAH [cytosol] | several | - | EEF1AKMT1 | -
HMR_6710No42: (No42) | pmet_HMR_6710 [cytosol] + 3.1566e-06 prot_Q9Y5N5 [extracellular] -> H+ [cytosol] + harman [cytosol] + SAH [cytosol] | several | - | HEMK2 | -
HMR_6710No43: (No43) | pmet_HMR_6710 [cytosol] + 0.007716 prot_P55345 [extracellular] -> H+ [cytosol] + harman [cytosol] + SAH [cytosol] | several | - | PRMT2 | -
HMR_6710No44: (No44) | pmet_HMR_6710 [cytosol] + 3.1566e-06 prot_Q6IPR3 [extracellular] -> H+ [cytosol] + harman [cytosol] + SAH [cytosol] | several | - | TYW3 | -
HMR_6710No45: (No45) | pmet_HMR_6710 [cytosol] + 3.1566e-06 prot_Q9H5Q4 [extracellular] -> H+ [cytosol] + harman [cytosol] + SAH [cytosol] | several | - | TFB2M | -
HMR_6710No46: (No46) | pmet_HMR_6710 [cytosol] + 3.1566e-06 prot_Q6P2P2 [extracellular] -> H+ [cytosol] + harman [cytosol] + SAH [cytosol] | several | - | PRMT9 | -
HMR_6710No47: (No47) | pmet_HMR_6710 [cytosol] + 3.1566e-06 prot_Q6P1Q9 [extracellular] -> H+ [cytosol] + harman [cytosol] + SAH [cytosol] | several | - | METTL2B | -
HMR_6710No48: (No48) | pmet_HMR_6710 [cytosol] + 3.1566e-06 prot_Q6PF06 [extracellular] -> H+ [cytosol] + harman [cytosol] + SAH [cytosol] | several | - | TRMT10B | -
HMR_6710No49: (No49) | pmet_HMR_6710 [cytosol] + 3.1566e-06 prot_Q86VU5 [extracellular] -> H+ [cytosol] + harman [cytosol] + SAH [cytosol] | several | - | COMTD1 | -
HMR_6710No50: (No50) | pmet_HMR_6710 [cytosol] + 3.1566e-06 prot_Q9H7H0 [extracellular] -> H+ [cytosol] + harman [cytosol] + SAH [cytosol] | several | - | METTL17 | -
arm_HMR_3743: (arm) | CoA + H+ + N-arachidonoylglycine -> pmet_HMR_3743 | mitochondria | - | GLYAT or GLYATL2 or GLYATL1 | -
HMR_3743No1: (No1) | 2.1411e-05 prot_Q6IB77 [extracellular] + pmet_HMR_3743 [mitochondria] -> arachidonyl-CoA [mitochondria] + glycine [mitochondria] | several | - | GLYAT | -
arm_HMR_3743_REV: (reversible) (arm) | arachidonyl-CoA + glycine -> pmet_HMR_3743_REV | mitochondria | - | GLYAT or GLYATL2 or GLYATL1 | -
HMR_3743_REVNo1: (reversible) (No1) | 8.6806e-05 prot_Q6IB77 [extracellular] + pmet_HMR_3743_REV [mitochondria] -> CoA [mitochondria] + H+ [mitochondria] + N-arachidonoylglycine [mitochondria] | several | - | GLYAT | -
HMR_3743_REVNo2: (reversible) (No2) | 8.6806e-05 prot_Q8WU03 [extracellular] + pmet_HMR_3743_REV [mitochondria] -> CoA [mitochondria] + H+ [mitochondria] + N-arachidonoylglycine [mitochondria] | several | - | GLYATL2 | -
HMR_3743_REVNo3: (reversible) (No3) | 8.6806e-05 prot_Q969I3 [extracellular] + pmet_HMR_3743_REV [mitochondria] -> CoA [mitochondria] + H+ [mitochondria] + N-arachidonoylglycine [mitochondria] | several | - | GLYATL1 | -
HMR_3743No2: (No2) | 2.1411e-05 prot_Q8WU03 [extracellular] + pmet_HMR_3743 [mitochondria] -> arachidonyl-CoA [mitochondria] + glycine [mitochondria] | several | - | GLYATL2 | -
HMR_3743No3: (No3) | 9.4162e-06 prot_Q969I3 [extracellular] + pmet_HMR_3743 [mitochondria] -> arachidonyl-CoA [mitochondria] + glycine [mitochondria] | several | - | GLYATL1 | -
HMR_6710No51: (No51) | pmet_HMR_6710 [cytosol] + 1.4172e-07 prot_O60294 [extracellular] -> H+ [cytosol] + harman [cytosol] + SAH [cytosol] | several | - | LCMT2 | -
HMR_6710No52: (No52) | pmet_HMR_6710 [cytosol] + 3.1566e-06 prot_A6NJ78 [extracellular] -> H+ [cytosol] + harman [cytosol] + SAH [cytosol] | several | - | METTL15 | -
HMR_6710No53: (No53) | pmet_HMR_6710 [cytosol] + 3.1566e-06 prot_Q6UX53 [extracellular] -> H+ [cytosol] + harman [cytosol] + SAH [cytosol] | several | - | TMT1B | -
HMR_6710No54: (No54) | pmet_HMR_6710 [cytosol] + 3.1566e-06 prot_O95568 [extracellular] -> H+ [cytosol] + harman [cytosol] + SAH [cytosol] | several | - | METTL18 | -
HMR_6710No55: (No55) | pmet_HMR_6710 [cytosol] + 3.1566e-06 prot_Q9HC36 [extracellular] -> H+ [cytosol] + harman [cytosol] + SAH [cytosol] | several | - | MRM3 | -
HMR_6710No56: (No56) | pmet_HMR_6710 [cytosol] + 3.1566e-06 prot_Q7L0Y3 [extracellular] -> H+ [cytosol] + harman [cytosol] + SAH [cytosol] | several | - | TRMT10C | -
HMR_6710No57: (No57) | pmet_HMR_6710 [cytosol] + 3.1566e-06 prot_Q9H649 [extracellular] -> H+ [cytosol] + harman [cytosol] + SAH [cytosol] | several | - | NSUN3 | -
HMR_6710No58: (No58) | pmet_HMR_6710 [cytosol] + 3.1566e-06 prot_Q8NE18 [extracellular] -> H+ [cytosol] + harman [cytosol] + SAH [cytosol] | several | - | NSUN7 | -
HMR_6710No59: (No59) | pmet_HMR_6710 [cytosol] + 3.1566e-06 prot_Q8IYT2 [extracellular] -> H+ [cytosol] + harman [cytosol] + SAH [cytosol] | several | - | CMTR2 | -
HMR_6710No60: (No60) | pmet_HMR_6710 [cytosol] + 3.1566e-06 prot_Q86XA0 [extracellular] -> H+ [cytosol] + harman [cytosol] + SAH [cytosol] | several | - | METTL23 | -
HMR_6710No61: (No61) | 3.1566e-06 prot_Q9H9B1 [extracellular] + pmet_HMR_6710 [cytosol] -> H+ [cytosol] + harman [cytosol] + SAH [cytosol] | several | - | EHMT1 | -
HMR_6710No62: (No62) | 3.1566e-06 prot_Q9NQR1 [extracellular] + pmet_HMR_6710 [cytosol] -> H+ [cytosol] + harman [cytosol] + SAH [cytosol] | several | - | KMT5A | -
HMR_6710No63: (No63) | pmet_HMR_6710 [cytosol] + 3.1566e-06 prot_O60678 [extracellular] -> H+ [cytosol] + harman [cytosol] + SAH [cytosol] | several | - | PRMT3 | -
HMR_6710No64: (No64) | pmet_HMR_6710 [cytosol] + 3.1566e-06 prot_Q9H8H3 [extracellular] -> H+ [cytosol] + harman [cytosol] + SAH [cytosol] | several | - | TMT1A | -
HMR_6710No65: (No65) | pmet_HMR_6710 [cytosol] + 3.1566e-06 prot_Q7Z5W3 [extracellular] -> H+ [cytosol] + harman [cytosol] + SAH [cytosol] | several | - | BCDIN3D | -
HMR_6710No66: (No66) | pmet_HMR_6710 [cytosol] + 3.1566e-06 prot_A6NHQ2 [extracellular] -> H+ [cytosol] + harman [cytosol] + SAH [cytosol] | several | - | FBLL1 | -
HMR_6710No67: (No67) | pmet_HMR_6710 [cytosol] + 0.007716 prot_Q96LA8 [extracellular] -> H+ [cytosol] + harman [cytosol] + SAH [cytosol] | several | - | PRMT6 | -
HMR_6710No68: (No68) | pmet_HMR_6710 [cytosol] + 3.1566e-06 prot_Q5JPI9 [extracellular] -> H+ [cytosol] + harman [cytosol] + SAH [cytosol] | several | - | EEF1AKMT2 | -
HMR_6710No69: (No69) | 3.1566e-06 prot_Q96KQ7 [extracellular] + pmet_HMR_6710 [cytosol] -> H+ [cytosol] + harman [cytosol] + SAH [cytosol] | several | - | EHMT2 | -
HMR_6710No70: (No70) | pmet_HMR_6710 [cytosol] + 0.09058 prot_Q9UIC8 [extracellular] -> H+ [cytosol] + harman [cytosol] + SAH [cytosol] | several | - | LCMT1 | -
HMR_6710No71: (No71) | pmet_HMR_6710 [cytosol] + 3.1566e-06 prot_Q8TCB7 [extracellular] -> H+ [cytosol] + harman [cytosol] + SAH [cytosol] | several | - | ENSG00000206376 | -
HMR_6710No72: (No72) | pmet_HMR_6710 [cytosol] + 3.1566e-06 prot_A8MUP2 [extracellular] -> H+ [cytosol] + harman [cytosol] + SAH [cytosol] | several | - | METTL6 | -
HMR_6710No73: (No73) | pmet_HMR_6710 [cytosol] + 3.1566e-06 prot_Q8TEA1 [extracellular] -> H+ [cytosol] + harman [cytosol] + SAH [cytosol] | several | - | CSKMT | -
HMR_6710No74: (No74) | pmet_HMR_6710 [cytosol] + 3.1566e-06 prot_Q9P272 [extracellular] -> H+ [cytosol] + harman [cytosol] + SAH [cytosol] | several | - | ENSG00000227333 | -
HMR_6737No51: (No51) | 1.4172e-07 prot_O60294 [extracellular] + pmet_HMR_6737 [cytosol] -> (R)-1,2-dimethyl-5,6-dihydroxy-tetrahydroisoquinoline [cytosol] + H+ [cytosol] + SAH [cytosol] | several | - | LCMT2 | -
HMR_6737No52: (No52) | 3.1566e-06 prot_A6NJ78 [extracellular] + pmet_HMR_6737 [cytosol] -> (R)-1,2-dimethyl-5,6-dihydroxy-tetrahydroisoquinoline [cytosol] + H+ [cytosol] + SAH [cytosol] | several | - | METTL15 | -
HMR_6737No53: (No53) | 3.1566e-06 prot_Q6UX53 [extracellular] + pmet_HMR_6737 [cytosol] -> (R)-1,2-dimethyl-5,6-dihydroxy-tetrahydroisoquinoline [cytosol] + H+ [cytosol] + SAH [cytosol] | several | - | TMT1B | -
HMR_6737No54: (No54) | 3.1566e-06 prot_O95568 [extracellular] + pmet_HMR_6737 [cytosol] -> (R)-1,2-dimethyl-5,6-dihydroxy-tetrahydroisoquinoline [cytosol] + H+ [cytosol] + SAH [cytosol] | several | - | METTL18 | -
HMR_6737No55: (No55) | 3.1566e-06 prot_Q9HC36 [extracellular] + pmet_HMR_6737 [cytosol] -> (R)-1,2-dimethyl-5,6-dihydroxy-tetrahydroisoquinoline [cytosol] + H+ [cytosol] + SAH [cytosol] | several | - | MRM3 | -
HMR_6737No56: (No56) | 3.1566e-06 prot_Q7L0Y3 [extracellular] + pmet_HMR_6737 [cytosol] -> (R)-1,2-dimethyl-5,6-dihydroxy-tetrahydroisoquinoline [cytosol] + H+ [cytosol] + SAH [cytosol] | several | - | TRMT10C | -
HMR_6737No57: (No57) | 3.1566e-06 prot_Q9H649 [extracellular] + pmet_HMR_6737 [cytosol] -> (R)-1,2-dimethyl-5,6-dihydroxy-tetrahydroisoquinoline [cytosol] + H+ [cytosol] + SAH [cytosol] | several | - | NSUN3 | -
HMR_6737No58: (No58) | 3.1566e-06 prot_Q8NE18 [extracellular] + pmet_HMR_6737 [cytosol] -> (R)-1,2-dimethyl-5,6-dihydroxy-tetrahydroisoquinoline [cytosol] + H+ [cytosol] + SAH [cytosol] | several | - | NSUN7 | -
HMR_6737No59: (No59) | 3.1566e-06 prot_Q8IYT2 [extracellular] + pmet_HMR_6737 [cytosol] -> (R)-1,2-dimethyl-5,6-dihydroxy-tetrahydroisoquinoline [cytosol] + H+ [cytosol] + SAH [cytosol] | several | - | CMTR2 | -
HMR_6737No60: (No60) | 3.1566e-06 prot_Q86XA0 [extracellular] + pmet_HMR_6737 [cytosol] -> (R)-1,2-dimethyl-5,6-dihydroxy-tetrahydroisoquinoline [cytosol] + H+ [cytosol] + SAH [cytosol] | several | - | METTL23 | -
HMR_6737No61: (No61) | 3.1566e-06 prot_Q9H9B1 [extracellular] + pmet_HMR_6737 [cytosol] -> (R)-1,2-dimethyl-5,6-dihydroxy-tetrahydroisoquinoline [cytosol] + H+ [cytosol] + SAH [cytosol] | several | - | EHMT1 | -
HMR_6737No62: (No62) | 3.1566e-06 prot_Q9NQR1 [extracellular] + pmet_HMR_6737 [cytosol] -> (R)-1,2-dimethyl-5,6-dihydroxy-tetrahydroisoquinoline [cytosol] + H+ [cytosol] + SAH [cytosol] | several | - | KMT5A | -
HMR_6737No63: (No63) | 3.1566e-06 prot_O60678 [extracellular] + pmet_HMR_6737 [cytosol] -> (R)-1,2-dimethyl-5,6-dihydroxy-tetrahydroisoquinoline [cytosol] + H+ [cytosol] + SAH [cytosol] | several | - | PRMT3 | -
HMR_6737No64: (No64) | 3.1566e-06 prot_Q9H8H3 [extracellular] + pmet_HMR_6737 [cytosol] -> (R)-1,2-dimethyl-5,6-dihydroxy-tetrahydroisoquinoline [cytosol] + H+ [cytosol] + SAH [cytosol] | several | - | TMT1A | -
HMR_6737No65: (No65) | 3.1566e-06 prot_Q7Z5W3 [extracellular] + pmet_HMR_6737 [cytosol] -> (R)-1,2-dimethyl-5,6-dihydroxy-tetrahydroisoquinoline [cytosol] + H+ [cytosol] + SAH [cytosol] | several | - | BCDIN3D | -
HMR_6737No66: (No66) | 3.1566e-06 prot_A6NHQ2 [extracellular] + pmet_HMR_6737 [cytosol] -> (R)-1,2-dimethyl-5,6-dihydroxy-tetrahydroisoquinoline [cytosol] + H+ [cytosol] + SAH [cytosol] | several | - | FBLL1 | -
HMR_6737No67: (No67) | 0.007716 prot_Q96LA8 [extracellular] + pmet_HMR_6737 [cytosol] -> (R)-1,2-dimethyl-5,6-dihydroxy-tetrahydroisoquinoline [cytosol] + H+ [cytosol] + SAH [cytosol] | several | - | PRMT6 | -
HMR_6737No68: (No68) | 3.1566e-06 prot_Q5JPI9 [extracellular] + pmet_HMR_6737 [cytosol] -> (R)-1,2-dimethyl-5,6-dihydroxy-tetrahydroisoquinoline [cytosol] + H+ [cytosol] + SAH [cytosol] | several | - | EEF1AKMT2 | -
HMR_6737No69: (No69) | 3.1566e-06 prot_Q96KQ7 [extracellular] + pmet_HMR_6737 [cytosol] -> (R)-1,2-dimethyl-5,6-dihydroxy-tetrahydroisoquinoline [cytosol] + H+ [cytosol] + SAH [cytosol] | several | - | EHMT2 | -
HMR_6737No70: (No70) | 0.09058 prot_Q9UIC8 [extracellular] + pmet_HMR_6737 [cytosol] -> (R)-1,2-dimethyl-5,6-dihydroxy-tetrahydroisoquinoline [cytosol] + H+ [cytosol] + SAH [cytosol] | several | - | LCMT1 | -
HMR_6737No71: (No71) | 3.1566e-06 prot_Q8TCB7 [extracellular] + pmet_HMR_6737 [cytosol] -> (R)-1,2-dimethyl-5,6-dihydroxy-tetrahydroisoquinoline [cytosol] + H+ [cytosol] + SAH [cytosol] | several | - | ENSG00000206376 | -
HMR_6737No72: (No72) | 3.1566e-06 prot_A8MUP2 [extracellular] + pmet_HMR_6737 [cytosol] -> (R)-1,2-dimethyl-5,6-dihydroxy-tetrahydroisoquinoline [cytosol] + H+ [cytosol] + SAH [cytosol] | several | - | METTL6 | -
HMR_6737No73: (No73) | 3.1566e-06 prot_Q8TEA1 [extracellular] + pmet_HMR_6737 [cytosol] -> (R)-1,2-dimethyl-5,6-dihydroxy-tetrahydroisoquinoline [cytosol] + H+ [cytosol] + SAH [cytosol] | several | - | CSKMT | -
HMR_6737No74: (No74) | 3.1566e-06 prot_Q9P272 [extracellular] + pmet_HMR_6737 [cytosol] -> (R)-1,2-dimethyl-5,6-dihydroxy-tetrahydroisoquinoline [cytosol] + H+ [cytosol] + SAH [cytosol] | several | - | ENSG00000227333 | -
arm_HMR_6798: (arm) | 3,5,3-triiodo-L-thyronine-beta-D-glucuronoside + H+ + UDP -> pmet_HMR_6798 | cytosol | - | UGT2B10 or UGT2A3 or UGT2B28 or UGT3A1 or UGT2B4 or UGT1A6 or UGT3A2 or UGT2B7 or UGT2A1 or UGT2B15 or UGT2B17 or UGT2B11 or UGT1A5 or UGT1A9 or UGT1A1 or ENSG00000242366 or UGT1A10 or UGT1A3 or UGT1A7 or UGT1A4 | -
HMR_6798No1: (No1) | pmet_HMR_6798 [cytosol] + 1.9399e-07 prot_P36537 [extracellular] -> triiodothyronine [cytosol] + UDP-glucuronate [cytosol] | several | - | UGT2B10 | -
arm_HMR_6854: (arm) | iodide + NADP+ + triiodothyronine -> pmet_HMR_6854 | cytosol | - | DIO2 or DIO1 | -
HMR_6854No1: (No1) | 2.6882 prot_Q92813 [extracellular] + pmet_HMR_6854 [cytosol] -> NADPH [cytosol] + thyroxine [cytosol] | several | - | DIO2 | -
arm_HMR_6800_REV: (reversible) (arm) | thyroxine + UDP-glucuronate -> pmet_HMR_6800_REV | cytosol | - | UGT2B10 or UGT2A3 or UGT2B28 or UGT3A1 or UGT2B4 or UGT1A6 or UGT3A2 or UGT2B7 or UGT2A1 or UGT2B15 or UGT2B17 or UGT2B11 or UGT1A5 or UGT1A9 or UGT1A1 or ENSG00000242366 or UGT1A10 or UGT1A3 or UGT1A7 or UGT1A4 | -
HMR_6800_REVNo1: (reversible) (No1) | 1.9399e-07 prot_P36537 [extracellular] + pmet_HMR_6800_REV [cytosol] -> 3,5,3,5-tetraiodo-L-thyronine-beta-D-glucuronoside [cytosol] + H+ [cytosol] + UDP [cytosol] | several | - | UGT2B10 | -
arm_HMR_6800: (arm) | 3,5,3,5-tetraiodo-L-thyronine-beta-D-glucuronoside + H+ + UDP -> pmet_HMR_6800 | cytosol | - | UGT2B10 or UGT2A3 or UGT2B28 or UGT3A1 or UGT2B4 or UGT1A6 or UGT3A2 or UGT2B7 or UGT2A1 or UGT2B15 or UGT2B17 or UGT2B11 or UGT1A5 or UGT1A9 or UGT1A1 or ENSG00000242366 or UGT1A10 or UGT1A3 or UGT1A7 or UGT1A4 | -
HMR_6800No1: (No1) | 1.9399e-07 prot_P36537 [extracellular] + pmet_HMR_6800 [cytosol] -> thyroxine [cytosol] + UDP-glucuronate [cytosol] | several | - | UGT2B10 | -
arm_HMR_6854_REV: (reversible) (arm) | NADPH + thyroxine -> pmet_HMR_6854_REV | cytosol | - | DIO2 or DIO1 | -
HMR_6854_REVNo1: (reversible) (No1) | 2.6882 prot_Q92813 [extracellular] + pmet_HMR_6854_REV [cytosol] -> iodide [cytosol] + NADP+ [cytosol] + triiodothyronine [cytosol] | several | - | DIO2 | -
arm_HMR_6826: (arm) | 3,3-diiodo-L-thyronine + iodide + NADP+ -> pmet_HMR_6826 | cytosol | - | DIO3 or DIO2 or DIO1 | -
HMR_6826No1: (No1) | pmet_HMR_6826 [cytosol] + 427.35 prot_P55073 [extracellular] -> NADPH [cytosol] + triiodothyronine [cytosol] | several | - | DIO3 | -
arm_HMR_6798_REV: (reversible) (arm) | triiodothyronine + UDP-glucuronate -> pmet_HMR_6798_REV | cytosol | - | UGT2B10 or UGT2A3 or UGT2B28 or UGT3A1 or UGT2B4 or UGT1A6 or UGT3A2 or UGT2B7 or UGT2A1 or UGT2B15 or UGT2B17 or UGT2B11 or UGT1A5 or UGT1A9 or UGT1A1 or ENSG00000242366 or UGT1A10 or UGT1A3 or UGT1A7 or UGT1A4 | -
HMR_6798_REVNo1: (reversible) (No1) | 1.9399e-07 prot_P36537 [extracellular] + pmet_HMR_6798_REV [cytosol] -> 3,5,3-triiodo-L-thyronine-beta-D-glucuronoside [cytosol] + H+ [cytosol] + UDP [cytosol] | several | - | UGT2B10 | -
HMR_6798_REVNo2: (reversible) (No2) | 1.9399e-07 prot_Q6UWM9 [extracellular] + pmet_HMR_6798_REV [cytosol] -> 3,5,3-triiodo-L-thyronine-beta-D-glucuronoside [cytosol] + H+ [cytosol] + UDP [cytosol] | several | - | UGT2A3 | -
HMR_6798_REVNo3: (reversible) (No3) | 1.9399e-07 prot_Q9BY64 [extracellular] + pmet_HMR_6798_REV [cytosol] -> 3,5,3-triiodo-L-thyronine-beta-D-glucuronoside [cytosol] + H+ [cytosol] + UDP [cytosol] | several | - | UGT2B28 | -
HMR_6798_REVNo4: (reversible) (No4) | 1.9399e-07 prot_Q6NUS8 [extracellular] + pmet_HMR_6798_REV [cytosol] -> 3,5,3-triiodo-L-thyronine-beta-D-glucuronoside [cytosol] + H+ [cytosol] + UDP [cytosol] | several | - | UGT3A1 | -
HMR_6798_REVNo5: (reversible) (No5) | 1.9399e-07 prot_P06133 [extracellular] + pmet_HMR_6798_REV [cytosol] -> 3,5,3-triiodo-L-thyronine-beta-D-glucuronoside [cytosol] + H+ [cytosol] + UDP [cytosol] | several | - | UGT2B4 | -
HMR_6798_REVNo6: (reversible) (No6) | 1.9399e-07 prot_P19224 [extracellular] + pmet_HMR_6798_REV [cytosol] -> 3,5,3-triiodo-L-thyronine-beta-D-glucuronoside [cytosol] + H+ [cytosol] + UDP [cytosol] | several | - | UGT1A6 | -
HMR_6798_REVNo7: (reversible) (No7) | 1.9399e-07 prot_Q3SY77 [extracellular] + pmet_HMR_6798_REV [cytosol] -> 3,5,3-triiodo-L-thyronine-beta-D-glucuronoside [cytosol] + H+ [cytosol] + UDP [cytosol] | several | - | UGT3A2 | -
HMR_6798_REVNo8: (reversible) (No8) | 1.9399e-07 prot_P16662 [extracellular] + pmet_HMR_6798_REV [cytosol] -> 3,5,3-triiodo-L-thyronine-beta-D-glucuronoside [cytosol] + H+ [cytosol] + UDP [cytosol] | several | - | UGT2B7 | -
HMR_6798_REVNo9: (reversible) (No9) | 1.9399e-07 prot_Q9Y4X1 [extracellular] + pmet_HMR_6798_REV [cytosol] -> 3,5,3-triiodo-L-thyronine-beta-D-glucuronoside [cytosol] + H+ [cytosol] + UDP [cytosol] | several | - | UGT2A1 | -
HMR_6798_REVNo10: (reversible) (No10) | 1.9399e-07 prot_P54855 [extracellular] + pmet_HMR_6798_REV [cytosol] -> 3,5,3-triiodo-L-thyronine-beta-D-glucuronoside [cytosol] + H+ [cytosol] + UDP [cytosol] | several | - | UGT2B15 | -
HMR_6798_REVNo11: (reversible) (No11) | 1.9399e-07 prot_O75795 [extracellular] + pmet_HMR_6798_REV [cytosol] -> 3,5,3-triiodo-L-thyronine-beta-D-glucuronoside [cytosol] + H+ [cytosol] + UDP [cytosol] | several | - | UGT2B17 | -
HMR_6798_REVNo12: (reversible) (No12) | 1.9399e-07 prot_O75310 [extracellular] + pmet_HMR_6798_REV [cytosol] -> 3,5,3-triiodo-L-thyronine-beta-D-glucuronoside [cytosol] + H+ [cytosol] + UDP [cytosol] | several | - | UGT2B11 | -
HMR_6798_REVNo13: (reversible) (No13) | 1.9399e-07 prot_P35504 [extracellular] + pmet_HMR_6798_REV [cytosol] -> 3,5,3-triiodo-L-thyronine-beta-D-glucuronoside [cytosol] + H+ [cytosol] + UDP [cytosol] | several | - | UGT1A5 | -
HMR_6798_REVNo14: (reversible) (No14) | 1.9399e-07 prot_O60656 [extracellular] + pmet_HMR_6798_REV [cytosol] -> 3,5,3-triiodo-L-thyronine-beta-D-glucuronoside [cytosol] + H+ [cytosol] + UDP [cytosol] | several | - | UGT1A9 | -
HMR_6798_REVNo15: (reversible) (No15) | 1.9399e-07 prot_P22309 [extracellular] + pmet_HMR_6798_REV [cytosol] -> 3,5,3-triiodo-L-thyronine-beta-D-glucuronoside [cytosol] + H+ [cytosol] + UDP [cytosol] | several | - | UGT1A1 | -
HMR_6798_REVNo16: (reversible) (No16) | 1.9399e-07 prot_Q9HAW9 [extracellular] + pmet_HMR_6798_REV [cytosol] -> 3,5,3-triiodo-L-thyronine-beta-D-glucuronoside [cytosol] + H+ [cytosol] + UDP [cytosol] | several | - | ENSG00000242366 | -
HMR_6798_REVNo17: (reversible) (No17) | 1.9399e-07 prot_Q9HAW8 [extracellular] + pmet_HMR_6798_REV [cytosol] -> 3,5,3-triiodo-L-thyronine-beta-D-glucuronoside [cytosol] + H+ [cytosol] + UDP [cytosol] | several | - | UGT1A10 | -
HMR_6798_REVNo18: (reversible) (No18) | 1.9399e-07 prot_P35503 [extracellular] + pmet_HMR_6798_REV [cytosol] -> 3,5,3-triiodo-L-thyronine-beta-D-glucuronoside [cytosol] + H+ [cytosol] + UDP [cytosol] | several | - | UGT1A3 | -
HMR_6798_REVNo19: (reversible) (No19) | 1.9399e-07 prot_Q9HAW7 [extracellular] + pmet_HMR_6798_REV [cytosol] -> 3,5,3-triiodo-L-thyronine-beta-D-glucuronoside [cytosol] + H+ [cytosol] + UDP [cytosol] | several | - | UGT1A7 | -
HMR_6798_REVNo20: (reversible) (No20) | 1.9399e-07 prot_P22310 [extracellular] + pmet_HMR_6798_REV [cytosol] -> 3,5,3-triiodo-L-thyronine-beta-D-glucuronoside [cytosol] + H+ [cytosol] + UDP [cytosol] | several | - | UGT1A4 | -
arm_HMR_6826_REV: (reversible) (arm) | NADPH + triiodothyronine -> pmet_HMR_6826_REV | cytosol | - | DIO3 or DIO2 or DIO1 | -
HMR_6826_REVNo1: (reversible) (No1) | 427.35 prot_P55073 [extracellular] + pmet_HMR_6826_REV [cytosol] -> 3,3-diiodo-L-thyronine [cytosol] + iodide [cytosol] + NADP+ [cytosol] | several | - | DIO3 | -
arm_HMR_6828: (arm) | 3,3-diiodo-L-thyronine + UDP-glucuronate -> pmet_HMR_6828 | cytosol | - | UGT2B10 or UGT2A3 or UGT2B28 or UGT3A1 or UGT2B4 or UGT1A6 or UGT3A2 or UGT2B7 or UGT2A1 or UGT2B15 or UGT2B17 or UGT2B11 or UGT1A5 or UGT1A9 or UGT1A1 or ENSG00000242366 or UGT1A10 or UGT1A3 or UGT1A7 or UGT1A4 | -
HMR_6828No1: (No1) | 1.9399e-07 prot_P36537 [extracellular] + pmet_HMR_6828 [cytosol] -> 3,3-diiodo-L-thyronine-beta-D-glucuronoside [cytosol] + H+ [cytosol] + UDP [cytosol] | several | - | UGT2B10 | -
HMR_6828No2: (No2) | 1.9399e-07 prot_Q6UWM9 [extracellular] + pmet_HMR_6828 [cytosol] -> 3,3-diiodo-L-thyronine-beta-D-glucuronoside [cytosol] + H+ [cytosol] + UDP [cytosol] | several | - | UGT2A3 | -
HMR_6828No3: (No3) | 1.9399e-07 prot_Q9BY64 [extracellular] + pmet_HMR_6828 [cytosol] -> 3,3-diiodo-L-thyronine-beta-D-glucuronoside [cytosol] + H+ [cytosol] + UDP [cytosol] | several | - | UGT2B28 | -
HMR_6828No4: (No4) | 1.9399e-07 prot_Q6NUS8 [extracellular] + pmet_HMR_6828 [cytosol] -> 3,3-diiodo-L-thyronine-beta-D-glucuronoside [cytosol] + H+ [cytosol] + UDP [cytosol] | several | - | UGT3A1 | -
HMR_6828No5: (No5) | 1.9399e-07 prot_P06133 [extracellular] + pmet_HMR_6828 [cytosol] -> 3,3-diiodo-L-thyronine-beta-D-glucuronoside [cytosol] + H+ [cytosol] + UDP [cytosol] | several | - | UGT2B4 | -
HMR_6828No6: (No6) | 1.9399e-07 prot_P19224 [extracellular] + pmet_HMR_6828 [cytosol] -> 3,3-diiodo-L-thyronine-beta-D-glucuronoside [cytosol] + H+ [cytosol] + UDP [cytosol] | several | - | UGT1A6 | -
HMR_6828No7: (No7) | 1.9399e-07 prot_Q3SY77 [extracellular] + pmet_HMR_6828 [cytosol] -> 3,3-diiodo-L-thyronine-beta-D-glucuronoside [cytosol] + H+ [cytosol] + UDP [cytosol] | several | - | UGT3A2 | -
HMR_6828No8: (No8) | 1.9399e-07 prot_P16662 [extracellular] + pmet_HMR_6828 [cytosol] -> 3,3-diiodo-L-thyronine-beta-D-glucuronoside [cytosol] + H+ [cytosol] + UDP [cytosol] | several | - | UGT2B7 | -
HMR_6828No9: (No9) | 1.9399e-07 prot_Q9Y4X1 [extracellular] + pmet_HMR_6828 [cytosol] -> 3,3-diiodo-L-thyronine-beta-D-glucuronoside [cytosol] + H+ [cytosol] + UDP [cytosol] | several | - | UGT2A1 | -
HMR_6828No10: (No10) | 1.9399e-07 prot_P54855 [extracellular] + pmet_HMR_6828 [cytosol] -> 3,3-diiodo-L-thyronine-beta-D-glucuronoside [cytosol] + H+ [cytosol] + UDP [cytosol] | several | - | UGT2B15 | -
HMR_6828No11: (No11) | 1.9399e-07 prot_O75795 [extracellular] + pmet_HMR_6828 [cytosol] -> 3,3-diiodo-L-thyronine-beta-D-glucuronoside [cytosol] + H+ [cytosol] + UDP [cytosol] | several | - | UGT2B17 | -
HMR_6828No12: (No12) | 1.9399e-07 prot_O75310 [extracellular] + pmet_HMR_6828 [cytosol] -> 3,3-diiodo-L-thyronine-beta-D-glucuronoside [cytosol] + H+ [cytosol] + UDP [cytosol] | several | - | UGT2B11 | -
HMR_6828No13: (No13) | 1.9399e-07 prot_P35504 [extracellular] + pmet_HMR_6828 [cytosol] -> 3,3-diiodo-L-thyronine-beta-D-glucuronoside [cytosol] + H+ [cytosol] + UDP [cytosol] | several | - | UGT1A5 | -